Lactobacillus casei subsp. casei ATCC 393 (Tjmoutinho/Lactobacillus): Drug metabolism - cytochrome P450
Organism: Lacticaseibacillus casei DSM 20011 = JCM 1134 = ATCC 393
3 reactions and 1 gene.
The model file names no subsystems; reactions are grouped by the subsystem or pathway that their identifiers have in BiGG, VMH, KEGG or MetaCyc, so a group may be only a fragment of its pathway.

- NAD + 4-Hydroxy-5-phenyltetrahydro-1,3-oxazin-2-one <=> NADH + H+ + 5-Phenyl-1,3-oxazinane-2,4-dione in the cytosol. 4-hydroxy-5-phenyltetrahydro-1,3-oxazin-2-one:NAD+ oxidoreductase (EC 1.1.1.1), encoded by 219334_._4_._peg_._587.
- NADH + H+ + Aldophosphamide <=> NAD + Alcophosphamide in the cytosol. alcophosphamide:NAD+ oxidoreductase (EC 1.1.1.1), encoded by 219334_._4_._peg_._587.
- NAD + 2-Phenyl-1,3-propanediol monocarbamate <=> NADH + H+ + 3-Carbamoyl-2-phenylpropionaldehyde in the cytosol. 2-phenyl-1,3-propanediol monocarbamate:NAD+ oxidoreductase (EC 1.1.1.1), encoded by 219334_._4_._peg_._587.